One subsystem of Path2Models BMID000000141247, a genome-scale metabolic model of Cupriavidus necator (strain ATCC 17699 / H16 / DSM 428 / Stanier 337): 2 reactions and 2 genes.
The model assigns no subsystems; reactions are grouped by the KEGG pathway of their KEGG reaction, so a group may be only a fragment of its pathway. Arrows are two-way because the pipeline did not curate directions.

1. R05395, EC 1.3.1.-
   H(+) + NADH(2-) + 2,3-dihydroxy-DDT <=> (1S,2S)-DDT-2,3-dihydrodiol + NAD(+)  (intracellular)
   Genes: H16_B0731 or H16_B0734
   KEGG R05395

2. R05396, EC 1.3.1.-
   H(+) + 2,3-dihydroxy-DDT + NADPH <=> (1S,2S)-DDT-2,3-dihydrodiol + NADP(+)  (intracellular)
   Genes: H16_B0731 or H16_B0734
   KEGG R05396

Genes: H16_B0731, H16_B0734

Subsystem: DDT degradation